A KEGG organism pathway
Organism: Photorhabdus asymbiotica (Prokaryotes > Bacteria > Enterobacteria > Photorhabdus) (part 2 of 3)
Genes are placed on KEGG's reference pathway by orthology. The organism may not use every step.

[Reaction sequence 14]
(2) alpha-Isopropylmalate <=> (2R,3S)-3-Isopropylmalate. alpha-Isopropylmalate <=> 2-Isopropylmaleate + H2O (R03968, EC 4.2.1.33). Catalysed by 3-isopropylmalate/(R)-2-methylmalate dehydratase large subunit: leuC (PAU_01095); 3-isopropylmalate/(R)-2-methylmalate dehydratase small subunit: leuD (PAU_01094). Then: (2R,3S)-3-Isopropylmalate <=> 2-Isopropylmaleate + H2O (R04001, EC 4.2.1.33). Catalysed by 3-isopropylmalate/(R)-2-methylmalate dehydratase large subunit: leuC; 3-isopropylmalate/(R)-2-methylmalate dehydratase small subunit: leuD.
(3) (2R,3S)-3-Isopropylmalate => 4-Methyl-2-oxopentanoate. (2R,3S)-3-Isopropylmalate + NAD+ <=> (2S)-2-Isopropyl-3-oxosuccinate + NADH + H+ (R04426, EC 1.1.1.85). Catalysed by 3-isopropylmalate dehydrogenase: leuB (PAU_01096). Then: 4-Methyl-2-oxopentanoate + CO2 <=> (2S)-2-Isopropyl-3-oxosuccinate (R01652). Non-enzymatic.

[Reaction sequence 15]
(1) Chorismate <=> Prephenate (R01715, EC 5.4.99.5). Catalysed by chorismate mutase / prephenate dehydratase: pheA (PAU_03195); chorismate mutase / prephenate dehydrogenase: tyrA (PAU_03198).
(2) Prephenate <=> Phenylpyruvate. Prephenate <=> Phenylpyruvate + H2O + CO2 (R01373, EC 4.2.1.51). Catalysed by chorismate mutase / prephenate dehydratase: pheA.
(3) Phenylpyruvate <=> L-Phenylalanine. L-Phenylalanine + 2-Oxoglutarate <=> Phenylpyruvate + L-Glutamate (R00694, EC 2.6.1.1, 2.6.1.57, 2.6.1.9). Catalysed by aspartate aminotransferase: aspC (PAU_02766); histidinol-phosphate aminotransferase: hisC, hisCD; aromatic-amino-acid transaminase: tyrB (PAU_03911).

[Reaction sequence 16]
(1) L-Serine <=> O-Acetyl-L-serine. L-Serine + Acetyl-CoA <=> O-Acetyl-L-serine + CoA (R00586, EC 2.3.1.30). Catalysed by serine O-acetyltransferase: wbqF (PAU_04333), cysE (PAU_04345).
(2) O-Acetyl-L-serine + Hydrogen sulfide <=> L-Cysteine. O-Acetyl-L-serine + Hydrogen sulfide <=> L-Cysteine + Acetate (R00897, EC 2.5.1.47). Catalysed by cysteine synthase: cysK (PAU_01372), cysK (PAU_01405), cysK1 (PAU_03409).

[Reaction sequence 17 (genes listed for only part of it)]
(1) Dimethylallyl diphosphate + Isopentenyl diphosphate <=> Geranyl diphosphate. Dimethylallyl diphosphate + Isopentenyl diphosphate <=> Diphosphate + Geranyl diphosphate (R01658, EC 2.5.1.1). Catalysed by farnesyl diphosphate synthase: PAU_03438.
(2) Geranyl diphosphate + Isopentenyl diphosphate <=> trans,trans-Farnesyl diphosphate. Geranyl diphosphate + Isopentenyl diphosphate <=> Diphosphate + trans,trans-Farnesyl diphosphate (R02003, EC 2.5.1.10). Catalysed by farnesyl diphosphate synthase: PAU_03438.
(3) trans,trans-Farnesyl diphosphate + Isopentenyl diphosphate <=> Geranylgeranyl diphosphate. Reaction R02061. No gene is listed for this step.

[Reaction sequence 18]
(1) Chorismate <=> Isochorismate (R01717, EC 5.4.4.2). Catalysed by isochorismate synthase: phbC (PAU_00892).
(2) Isochorismate <=> 2-Succinyl-5-enolpyruvyl-6-hydroxy-3-cyclohexene-1-carboxylate. Isochorismate + 2-Oxoglutarate <=> 2-Succinyl-5-enolpyruvyl-6-hydroxy-3-cyclohexene-1-carboxylate + CO2 (R08165, EC 2.2.1.9). Catalysed by 2-succinyl-5-enolpyruvyl-6-hydroxy-3-cyclohexene-1-carboxylate synthase: menD (PAU_01538).
(3) 2-Succinyl-5-enolpyruvyl-6-hydroxy-3-cyclohexene-1-carboxylate <=> (1R,6R)-6-Hydroxy-2-succinylcyclohexa-2,4-diene-1-carboxylate. 2-Succinyl-5-enolpyruvyl-6-hydroxy-3-cyclohexene-1-carboxylate <=> (1R,6R)-6-Hydroxy-2-succinylcyclohexa-2,4-diene-1-carboxylate + Pyruvate (R08166, EC 4.2.99.20). Catalysed by 2-succinyl-6-hydroxy-2,4-cyclohexadiene-1-carboxylate synthase: PAU_01539.
(4) (1R,6R)-6-Hydroxy-2-succinylcyclohexa-2,4-diene-1-carboxylate <=> 2-Succinylbenzoate. 2-Succinylbenzoate + H2O <=> (1R,6R)-6-Hydroxy-2-succinylcyclohexa-2,4-diene-1-carboxylate (R04031, EC 4.2.1.113). Catalysed by o-succinylbenzoate synthase: menC (PAU_01541).
(5) 2-Succinylbenzoate <=> 2-Succinylbenzoyl-CoA. ATP + 2-Succinylbenzoate + CoA <=> AMP + Diphosphate + 2-Succinylbenzoyl-CoA (R04030, EC 6.2.1.26). Catalysed by o-succinylbenzoate---CoA ligase: menE (PAU_01542).
(6) 2-Succinylbenzoyl-CoA <=> 1,4-Dihydroxy-2-naphthoyl-CoA. 2-Succinylbenzoyl-CoA <=> 1,4-Dihydroxy-2-naphthoyl-CoA + H2O (R07263, EC 4.1.3.36). Catalysed by naphthoate synthase: menB (PAU_01540).
(7) 1,4-Dihydroxy-2-naphthoyl-CoA <=> 1,4-Dihydroxy-2-naphthoate. 1,4-Dihydroxy-2-naphthoyl-CoA + H2O <=> 1,4-Dihydroxy-2-naphthoate + CoA (R07262, EC 3.1.2.28). Catalysed by 1,4-dihydroxy-2-naphthoyl-CoA hydrolase: PAU_01905.
(8) 1,4-Dihydroxy-2-naphthoate + all-trans-Polyprenyl diphosphate <=> Demethylmenaquinol. all-trans-Polyprenyl diphosphate + 1,4-Dihydroxy-2-naphthoate <=> Demethylmenaquinol + Diphosphate + CO2 (R10757, EC 2.5.1.74). Catalysed by 1,4-dihydroxy-2-naphthoate polyprenyltransferase: menA (PAU_04252).
(9) Demethylmenaquinol <=> Menaquinol. Demethylmenaquinol + S-Adenosyl-L-methionine <=> Menaquinol + S-Adenosyl-L-homocysteine (R09736, EC 2.1.1.163). Catalysed by demethylmenaquinone methyltransferase / 2-methoxy-6-polyprenyl-1,4-benzoquinol methylase: ubiE.

[Reaction sequence 19 (genes listed for only part of it)]
(1) L-Aspartate <=> 4-Phospho-L-aspartate. Reaction R00480 (lysC, thrA, metL), as in step 1 of reaction sequence 11.
(2) 4-Phospho-L-aspartate <=> L-Aspartate 4-semialdehyde. Reaction R02291 (asd), as in step 2 of reaction sequence 11.
(3) L-Aspartate 4-semialdehyde <=> (2S,4S)-4-Hydroxy-2,3,4,5-tetrahydrodipicolinate. L-Aspartate 4-semialdehyde + Pyruvate <=> (2S,4S)-4-Hydroxy-2,3,4,5-tetrahydrodipicolinate + H2O (R10147, EC 4.3.3.7). Catalysed by 4-hydroxy-tetrahydrodipicolinate synthase: dapA (PAU_01796).
(4) (2S,4S)-4-Hydroxy-2,3,4,5-tetrahydrodipicolinate <=> 2,3,4,5-Tetrahydrodipicolinate. 2,3,4,5-Tetrahydrodipicolinate + NAD+ + H2O <=> (2S,4S)-4-Hydroxy-2,3,4,5-tetrahydrodipicolinate + NADH + H+ (R04198, EC 1.17.1.8). Catalysed by 4-hydroxy-tetrahydrodipicolinate reductase: dapB (PAU_00560). Alternatively: 2,3,4,5-Tetrahydrodipicolinate + NADP+ + H2O <=> (2S,4S)-4-Hydroxy-2,3,4,5-tetrahydrodipicolinate + NADPH + H+ (R04199, EC 1.17.1.8). Catalysed by 4-hydroxy-tetrahydrodipicolinate reductase: dapB.
(5) 2,3,4,5-Tetrahydrodipicolinate <=> LL-2,6-Diaminoheptanedioate. Reaction R07613. No gene is listed for this step.
(6) LL-2,6-Diaminoheptanedioate <=> meso-2,6-Diaminoheptanedioate (R02735, EC 5.1.1.7). Catalysed by diaminopimelate epimerase: dapF (PAU_04121).
(7) meso-2,6-Diaminoheptanedioate <=> L-Lysine. meso-2,6-Diaminoheptanedioate <=> L-Lysine + CO2 (R00451, EC 4.1.1.20). Catalysed by diaminopimelate decarboxylase: speC (PAU_00630), PAU_03269.

[Reaction sequence 20 (genes listed for only part of it)]
(1) D-Glucose 1-phosphate <=> dTDP-glucose. dTTP + D-Glucose 1-phosphate <=> Diphosphate + dTDP-glucose (R02328, EC 2.7.7.24). Catalysed by glucose-1-phosphate thymidylyltransferase: rffH (PAU_04137), wblO (PAU_04326).
(2) dTDP-glucose <=> dTDP-4-oxo-6-deoxy-D-glucose. dTDP-glucose <=> dTDP-4-oxo-6-deoxy-D-glucose + H2O (R06513, EC 4.2.1.46). Catalysed by dTDP-glucose 4,6-dehydratase: rffG (PAU_04138).
(3) dTDP-4-oxo-6-deoxy-D-glucose <=> dTDP-4-dehydro-beta-L-rhamnose. Reaction R06514. No gene is listed for this step.
(4) dTDP-4-dehydro-beta-L-rhamnose <=> dTDP-L-rhamnose. Reaction R02777. No gene is listed for this step.

[Further reactions]
- OPC8-CoA <=> trans-2-Enoyl-OPC8-CoA. OPC8-CoA + FAD <=> trans-2-Enoyl-OPC8-CoA + FADH2 (R07888, EC 1.3.3.6). Catalysed by acyl-CoA oxidase: aco (PAU_02326).
- 3-Oxo-OPC8-CoA <=> OPC6-CoA. OPC6-CoA + Acetyl-CoA <=> CoA + 3-Oxo-OPC8-CoA (R07891, EC 2.3.1.16). Catalysed by acetyl-CoA acyltransferase: fadI (PAU_01416), fadA (PAU_03874).
- OPC6-CoA <=> trans-2-Enoyl-OPC6-CoA. OPC6-CoA + FAD <=> trans-2-Enoyl-OPC6-CoA + FADH2 (R07892, EC 1.3.3.6). Catalysed by acyl-CoA oxidase: aco.
- 3-Oxo-OPC6-CoA <=> OPC4-CoA. OPC4-CoA + Acetyl-CoA <=> CoA + 3-Oxo-OPC6-CoA (R07895, EC 2.3.1.16). Catalysed by acetyl-CoA acyltransferase: fadI, fadA.
- OPC4-CoA <=> trans-2-Enoyl-OPC4-CoA. OPC4-CoA + FAD <=> trans-2-Enoyl-OPC4-CoA + FADH2 (R07896, EC 1.3.3.6). Catalysed by acyl-CoA oxidase: aco.
- 3-Oxo-OPC4-CoA <=> (+)-7-Isojasmonic acid CoA. (+)-7-Isojasmonic acid CoA + Acetyl-CoA <=> CoA + 3-Oxo-OPC4-CoA (R07899, EC 2.3.1.16). Catalysed by acetyl-CoA acyltransferase: fadI, fadA.
- L-Phenylalanine <=> trans-Cinnamate. L-Phenylalanine <=> trans-Cinnamate + Ammonia (R00697, EC 4.3.1.24). Catalysed by phenylalanine ammonia-lyase: PAU_02187.
- Acetyl-CoA <=> Acetoacetyl-CoA. 2 Acetyl-CoA <=> CoA + Acetoacetyl-CoA (R00238, EC 2.3.1.16, 2.3.1.9). Catalysed by acetyl-CoA C-acetyltransferase: yqeF (PAU_03772); acetyl-CoA acyltransferase: fadI, fadA.
- (S)-3-Hydroxy-3-methylglutaryl-CoA <=> (R)-Mevalonate. (R)-Mevalonate + CoA + 2 NADP+ <=> (S)-3-Hydroxy-3-methylglutaryl-CoA + 2 NADPH + 2 H+ (R02082, EC 1.1.1.34). Catalysed by hydroxymethylglutaryl-CoA reductase (NADPH): PAU_02226, PAU_04010.
- trans-Anhydromevalonate 5-phosphate <=> Isopentenyl phosphate. trans-Anhydromevalonate 5-phosphate <=> Isopentenyl phosphate + CO2 (R12895, EC 4.1.1.126). Catalysed by flavin prenyltransferase: ubiX.
- 2-Phosphoglycolate <=> Glycolate. 2-Phosphoglycolate + H2O <=> Glycolate + Orthophosphate (R01334, EC 3.1.3.18). Catalysed by phosphoglycolate phosphatase: gph (PAU_00067), PAU_02367.
- Hydrogen peroxide <=> Oxygen. 2 Hydrogen peroxide <=> Oxygen + 2 H2O (R00009, EC 1.11.1.6). Catalysed by catalase: katE (PAU_01545).
- Glycine <=> L-Serine. 5,10-Methylenetetrahydrofolate + Glycine + H2O <=> Tetrahydrofolate + L-Serine (R00945, EC 2.1.2.1). Catalysed by glycine hydroxymethyltransferase: glyA (PAU_01354).
- Hydroxypyruvate <=> D-Glycerate. D-Glycerate + NAD+ <=> Hydroxypyruvate + NADH + H+ (R01388, EC 1.1.1.81). Catalysed by glyoxylate/hydroxypyruvate reductase: ycdW (PAU_02507).
- Hydroxypyruvate <=> D-Glycerate. D-Glycerate + NADP+ <=> Hydroxypyruvate + NADPH + H+ (R01392, EC 1.1.1.79, 1.1.1.81). Catalysed by glyoxylate/hydroxypyruvate reductase: ycdW.
- Glycine <=> Ammonia. Glycine + Tetrahydrofolate + NAD+ <=> 5,10-Methylenetetrahydrofolate + Ammonia + CO2 + NADH + H+ (R01221, EC 1.4.1.27). Catalysed by glycine cleavage system P protein (glycine dehydrogenase): gcvP (PAU_01161); dihydrolipoyl dehydrogenase: lpdA (PAU_01140); glycine cleavage system T protein (aminomethyltransferase): gcvT (PAU_01159); glycine cleavage system H protein: gcvH (PAU_01160).
- 3,4-Dihydroxy-L-phenylalanine <=> 4,5-seco-Dopa. 3,4-Dihydroxy-L-phenylalanine + Oxygen <=> 4,5-seco-Dopa (R08836, EC 1.13.11.-). Catalysed by 4,5-DOPA dioxygenase extradiol: ygiD (PAU_03535).
- D-Fructose 6-phosphate <=> D-Mannose 6-phosphate. D-Mannose 6-phosphate <=> D-Fructose 6-phosphate (R00772, EC 5.3.1.8). Catalysed by mannose-6-phosphate isomerase: manA (PAU_02157).
- Anthraniloyl-CoA <=> 2-Methylquinolin-4-ol. Anthraniloyl-CoA + 2 Malonyl-CoA <=> 2-Methylquinolin-4-ol + 3 CO2 + 3 CoA (R12049, EC 2.3.1.-). Catalysed by acyl carrier protein: PAU_00626, acpP (PAU_01705), PAU_02400, PAU_04155.
- Indoleglycerol phosphate <=> Indole. Indoleglycerol phosphate <=> Indole + D-Glyceraldehyde 3-phosphate (R02340, EC 4.2.1.20). Catalysed by tryptophan synthase alpha chain: trpA; tryptophan synthase beta chain: trpB.
- L-Methionine <=> S-Adenosyl-L-methionine. Orthophosphate + Diphosphate + S-Adenosyl-L-methionine <=> ATP + L-Methionine + H2O (R00177, EC 2.5.1.6). Catalysed by S-adenosylmethionine synthetase: metK (PAU_01087), mat (PAU_02393).
- Prephenate <=> L-Arogenate. Oxaloacetate + L-Arogenate <=> L-Aspartate + Prephenate (R01731, EC 2.6.1.57). Catalysed by aromatic-amino-acid transaminase: tyrB.
- L-Arogenate <=> L-Phenylalanine. L-Arogenate <=> L-Phenylalanine + H2O + CO2 (R00691, EC 4.2.1.51). Catalysed by chorismate mutase / prephenate dehydratase: pheA.
- L-Glutamate + L-Cysteine => gamma-L-Glutamyl-L-cysteine. ATP + L-Glutamate + L-Cysteine <=> ADP + Orthophosphate + gamma-L-Glutamyl-L-cysteine (R00894, EC 6.3.2.2). Catalysed by glutamate---cysteine ligase: gshA (PAU_03209).
- trans,trans-Farnesyl diphosphate <=> di-trans,poly-cis-Undecaprenyl diphosphate. trans,trans-Farnesyl diphosphate + 8 Isopentenyl diphosphate <=> di-trans,poly-cis-Undecaprenyl diphosphate + 8 Diphosphate (R06447, EC 2.5.1.31). Catalysed by undecaprenyl diphosphate synthase: uppS (PAU_00649).
- trans,trans-Farnesyl diphosphate <=> all-trans-Octaprenyl diphosphate. trans,trans-Farnesyl diphosphate + 5 Isopentenyl diphosphate <=> all-trans-Octaprenyl diphosphate + 5 Diphosphate (R09248, EC 2.5.1.90). Catalysed by octaprenyl-diphosphate synthase: ispB (PAU_04044).
- Acyl-carrier protein + Malonyl-CoA <=> Malonyl-[acyl-carrier protein]. Malonyl-CoA + Acyl-carrier protein <=> CoA + Malonyl-[acyl-carrier protein] (R01626, EC 2.3.1.39). Catalysed by [acyl-carrier-protein] S-malonyltransferase: fabD (PAU_01703).
- Acetyl-CoA <=> Malonyl-CoA. ATP + Acetyl-CoA + HCO3- <=> ADP + Orthophosphate + Malonyl-CoA (R00742, EC 6.4.1.2). Catalysed by acetyl-CoA carboxylase, biotin carboxylase subunit: PAU_02227, accC (PAU_03707); acetyl-CoA carboxylase carboxyl transferase subunit alpha: accA (PAU_00660); acetyl-CoA carboxylase carboxyl transferase subunit beta: accD (PAU_01453); acetyl-CoA carboxylase biotin carboxyl carrier protein: accB (PAU_03706); acetyl-CoA/propionyl-CoA/long-chain acyl-CoA carboxylase, biotin carboxylase, biotin carboxyl carrier protein: PAU_00440.
- Acetaldehyde <=> Acetate. Acetaldehyde + NAD+ + H2O <=> Acetate + NADH + H+ (R00710, EC 1.2.1.3). Catalysed by aldehyde dehydrogenase (NAD+): aldB (PAU_01081).
- Acetate <=> Acetyl-CoA. ATP + Acetate + CoA <=> AMP + Diphosphate + Acetyl-CoA (R00235, EC 6.2.1.1). Catalysed by acetyl-CoA synthetase: acs (PAU_00062).
- Propanoyl-CoA + Acetyl-CoA <=> 2-Methylacetoacetyl-CoA. Propanoyl-CoA + Acetyl-CoA <=> CoA + 2-Methylacetoacetyl-CoA (R00927, EC 2.3.1.16). Catalysed by acetyl-CoA acyltransferase: fadI, fadA.
- Malonyl-CoA <=> Dodecanoyl-[acyl-carrier protein]. Malonyl-CoA + Acetyl-CoA <=> Dodecanoyl-[acyl-carrier protein] (R11671). Catalysed by 3-oxoacyl-[acyl-carrier protein] reductase: fabG (PAU_01704), PAU_02257, PAU_02901, PAU_03776, fabG (PAU_04158); enoyl-[acyl-carrier protein] reductase I: fabI (PAU_01942); [acyl-carrier-protein] S-malonyltransferase: fabD.
- L-Aspartate <=> Oxaloacetate. L-Aspartate + 2-Oxoglutarate <=> Oxaloacetate + L-Glutamate (R00355, EC 2.6.1.1). Catalysed by aspartate aminotransferase: aspC.
- Oxaloacetate <=> Phosphoenolpyruvate. ATP + Oxaloacetate <=> ADP + Phosphoenolpyruvate + CO2 (R00341, EC 4.1.1.49). Catalysed by phosphoenolpyruvate carboxykinase (ATP): pckA (PAU_00083).
- sn-Glycerol 1-phosphate <=> Heptaprenylglyceryl phosphate. sn-Glycerol 1-phosphate + all-trans-Heptaprenyl diphosphate <=> Heptaprenylglyceryl phosphate + Diphosphate (R12699, EC 2.5.1.-). Catalysed by heptaprenylglyceryl phosphate synthase: pcrB (PAU_01282).
- Pyruvate <=> Phosphoenolpyruvate. ATP + Pyruvate + H2O <=> AMP + Phosphoenolpyruvate + Orthophosphate (R00199, EC 2.7.9.2). Catalysed by pyruvate, water dikinase: ppsA (PAU_01902).
- Pyruvate <=> Phosphoenolpyruvate. ATP + Pyruvate <=> ADP + Phosphoenolpyruvate (R00200, EC 2.7.1.40). Catalysed by pyruvate kinase: pykF (PAU_01920), pykA (PAU_02458).
- Pyruvate <=> Acetyl-CoA. Pyruvate + CoA + NAD+ <=> Acetyl-CoA + CO2 + NADH + H+ (R00209, EC 1.2.1.104). Catalysed by pyruvate dehydrogenase E1 component: aceE (PAU_01138); dihydrolipoyl dehydrogenase: lpdA; pyruvate dehydrogenase E2 component (dihydrolipoyllysine-residue acetyltransferase): aceF (PAU_01139).
- 4-Coumarate <=> 4-Hydroxystyrene. 4-Coumarate <=> 4-Hydroxystyrene + CO2 (R02952, EC 4.1.1.102). Catalysed by flavin prenyltransferase: ubiX.
- L-Tyrosine <=> 3-(4-Hydroxyphenyl)pyruvate. L-Tyrosine + 2-Oxoglutarate <=> 3-(4-Hydroxyphenyl)pyruvate + L-Glutamate (R00734, EC 2.6.1.1, 2.6.1.57, 2.6.1.9). Catalysed by aspartate aminotransferase: aspC; histidinol-phosphate aminotransferase: hisC, hisCD; aromatic-amino-acid transaminase: tyrB.
- Dimethylallyl diphosphate <=> tRNA containing 6-isopentenyladenosine. Dimethylallyl diphosphate + tRNA adenine <=> Diphosphate + tRNA containing 6-isopentenyladenosine (R01122, EC 2.5.1.75). Catalysed by tRNA dimethylallyltransferase: miaA (PAU_04081).
- Dimethylallyl diphosphate <=> 1-Hydroxy-2-methyl-2-butenyl 4-diphosphate. Dimethylallyl diphosphate + 2 Oxidized ferredoxin + H2O <=> 1-Hydroxy-2-methyl-2-butenyl 4-diphosphate + 2 Reduced ferredoxin + 2 H+ (R08210, EC 1.17.7.4). Catalysed by 4-hydroxy-3-methylbut-2-en-1-yl diphosphate reductase: ispH.
- Menaquinone <=> Menaquinol. Menaquinone + H+ + NADH <=> Menaquinol + NAD+ (R02964, EC 1.6.5.2). Catalysed by NAD(P)H dehydrogenase (quinone): wrbA (PAU_02604).
- Isochorismate <=> (2S,3S)-2,3-Dihydro-2,3-dihydroxybenzoate. Isochorismate + H2O <=> (2S,3S)-2,3-Dihydro-2,3-dihydroxybenzoate + Pyruvate (R03037, EC 3.3.2.1). Catalysed by bifunctional isochorismate lyase / aryl carrier protein: phbB (PAU_00894).
- (2S,3S)-2,3-Dihydro-2,3-dihydroxybenzoate <=> 2,3-Dihydroxybenzoate. (2S,3S)-2,3-Dihydro-2,3-dihydroxybenzoate + NAD+ <=> 2,3-Dihydroxybenzoate + NADH + H+ (R01505, EC 1.3.1.28). Catalysed by 2,3-dihydro-2,3-dihydroxybenzoate dehydrogenase: phbA (PAU_00895).
- 2,3-Dihydroxybenzoate <=> Enterochelin. 6 ATP + 3 2,3-Dihydroxybenzoate + 3 L-Serine <=> Enterochelin + 6 AMP + 6 Diphosphate (R07644, EC 6.3.2.14). Catalysed by bifunctional isochorismate lyase / aryl carrier protein: phbB; enterobactin synthetase component D / holo-[acyl-carrier protein] synthase: ngrA (PAU_00970); 2,3-dihydroxybenzoate---[aryl-carrier protein] ligase: phbE (PAU_00893); L-serine---[L-seryl-carrier protein] ligase: phbG (PAU_00883).
- Phylloquinol <=> Phylloquinone. Phylloquinone + NADH + H+ <=> Phylloquinol + NAD+ (R03816, EC 1.6.5.2). Catalysed by NAD(P)H dehydrogenase (quinone): wrbA.
- L-Valine <=> 3-Methyl-2-oxobutanoic acid. L-Valine + Pyruvate <=> 3-Methyl-2-oxobutanoic acid + L-Alanine (R01215, EC 2.6.1.66). Catalysed by valine--pyruvate aminotransferase: avtA (PAU_00225); alanine-synthesizing transaminase: yfbQ (PAU_01517).
- L-Histidine <=> Histamine. L-Histidine <=> Histamine + CO2 (R01167, EC 4.1.1.22). Catalysed by histidine decarboxylase: hdc (PAU_02211).
- 2-Oxoglutarate <=> Succinyl-CoA. 2-Oxoglutarate + CoA + NAD+ <=> Succinyl-CoA + CO2 + NADH + H+ (R08549, EC 1.2.1.105). Catalysed by 2-oxoglutarate dehydrogenase E1 component: sucA (PAU_02974); dihydrolipoyl dehydrogenase: lpdA; 2-oxoglutarate dehydrogenase E2 component (dihydrolipoamide succinyltransferase): sucB (PAU_02973).
- L-Glutamate <=> 2-Oxoglutarate. 2 L-Glutamate + NADP+ <=> L-Glutamine + 2-Oxoglutarate + NADPH + H+ (R00114, EC 1.4.1.13). Catalysed by glutamate synthase (NADPH) large chain: gltB (PAU_03647); glutamate synthase (NADPH) small chain: gltD (PAU_03648).
- L-Glutamate <=> L-Glutamyl 5-phosphate. ATP + L-Glutamate <=> ADP + L-Glutamyl 5-phosphate (R00239, EC 2.7.2.11). Catalysed by glutamate 5-kinase: PAU_03218.
- L-Glutamate <=> N-Acetyl-L-glutamate. Acetyl-CoA + L-Glutamate <=> CoA + N-Acetyl-L-glutamate (R00259, EC 2.3.1.1). Catalysed by amino-acid N-acetyltransferase: argA (PAU_00593).
- N-Acetyl-L-glutamate <=> N-Acetyl-L-glutamate 5-phosphate. ATP + N-Acetyl-L-glutamate <=> ADP + N-Acetyl-L-glutamate 5-phosphate (R02649, EC 2.7.2.8). Catalysed by acetylglutamate kinase: argB (PAU_04236).
- Uroporphyrinogen I <=> Coproporphyrinogen I. Uroporphyrinogen I <=> Coproporphyrinogen I + 4 CO2 (R04972, EC 4.1.1.37). Catalysed by uroporphyrinogen decarboxylase: hemE.
- Heme <=> Heme O. Heme + H2O + trans,trans-Farnesyl diphosphate <=> Heme O + Diphosphate (R07411, EC 2.5.1.141). Catalysed by heme o synthase: cyoE (PAU_03431).
- 3-Phospho-D-glycerate <=> 3-Phospho-D-glyceroyl phosphate. ATP + 3-Phospho-D-glycerate <=> ADP + 3-Phospho-D-glyceroyl phosphate (R01512, EC 2.7.2.3). Catalysed by phosphoglycerate kinase: pgk (PAU_00878).
- 3-Phospho-D-glycerate <=> 3-Phosphonooxypyruvate. 3-Phospho-D-glycerate + NAD+ <=> 3-Phosphonooxypyruvate + NADH + H+ (R01513, EC 1.1.1.95). Catalysed by D-3-phosphoglycerate dehydrogenase / 2-oxoglutarate reductase: serA (PAU_01152).
- L-Serine <=> Pyruvate. L-Serine <=> Pyruvate + Ammonia (R00220, EC 4.3.1.17, 4.3.1.19). Catalysed by L-serine dehydratase: sdaA (PAU_01839); threonine dehydratase: ilvA (PAU_04161).
- L-Serine <=> O-Phospho-L-serine. O-Phospho-L-serine + H2O <=> L-Serine + Orthophosphate (R00582, EC 3.1.3.3). Catalysed by phosphoserine phosphatase: serB (PAU_00520).
- O-Phospho-L-serine <=> 3-Phosphonooxypyruvate. O-Phospho-L-serine + 2-Oxoglutarate <=> 3-Phosphonooxypyruvate + L-Glutamate (R04173, EC 2.6.1.52). Catalysed by phosphoserine aminotransferase: serC (PAU_02831).
- L-Serine <=> L-Cysteine. L-Serine + Hydrogen sulfide <=> L-Cysteine + H2O (R00891, EC 4.2.1.22). Catalysed by cystathionine beta-synthase: mtcB (PAU_00518).
- L-Serine <=> L-Cystathionine. L-Serine + L-Homocysteine <=> L-Cystathionine + H2O (R01290, EC 4.2.1.22). Catalysed by cystathionine beta-synthase: mtcB.
- L-Cystathionine <=> L-Cysteine. L-Cystathionine + H2O <=> L-Cysteine + Ammonia + 2-Oxobutanoate (R01001, EC 4.4.1.1). Catalysed by cystathionine gamma-lyase: PAU_00517.
- L-Cystathionine <=> L-Homocysteine. L-Cystathionine + H2O <=> L-Homocysteine + Ammonia + Pyruvate (R01286, EC 4.4.1.13). Catalysed by cysteine-S-conjugate beta-lyase: metC (PAU_03516); cysteine-S-conjugate beta-lyase: orf3 (PAU_03029).
- 2-(2'-Methylthio)ethylmalic acid <=> 3-(2'-Methylthio)ethylmalic acid (R08620, EC 4.2.1.170). Catalysed by 3-isopropylmalate/(R)-2-methylmalate dehydratase large subunit: leuC.
- 2-Oxo-5-methylthiopentanoic acid <=> Homomethionine. 2-Oxo-5-methylthiopentanoic acid + L-Amino acid <=> Homomethionine + 2-Oxo acid (R08622, EC 2.6.1.-). Catalysed by branched-chain amino acid aminotransferase: ilvE.
- L-Homocysteine <=> L-Methionine. 5-Methyltetrahydropteroyltri-L-glutamate + L-Homocysteine <=> Tetrahydropteroyltri-L-glutamate + L-Methionine (R04405, EC 2.1.1.14). Catalysed by 5-methyltetrahydropteroyltriglutamate--homocysteine methyltransferase: metE (PAU_03891).
- D-Glycerate <=> 2-Phospho-D-glycerate. D-Glycerate + ATP <=> 2-Phospho-D-glycerate + ADP (R08572, EC 2.7.1.165). Catalysed by glycerate 2-kinase: garK (PAU_03725).
- 2-Phospho-D-glycerate <=> Phosphoenolpyruvate. 2-Phospho-D-glycerate <=> Phosphoenolpyruvate + H2O (R00658, EC 4.2.1.11). Catalysed by enolase 1/2/3: eno (PAU_00841).
- 2-Phospho-D-glycerate <=> 3-Phospho-D-glycerate (R01518, EC 5.4.2.11). Catalysed by 2,3-bisphosphoglycerate-dependent phosphoglycerate mutase: gpmA (PAU_02950); 2,3-bisphosphoglycerate-dependent phosphoglycerate mutase: gpmB (PAU_00529).
- Ammonia <=> L-Glutamine. L-Glutamine + H2O <=> L-Glutamate + Ammonia (R00256, EC 3.5.1.2, 6.3.5.5). Catalysed by glutaminase: PAU_03288; carbamoyl-phosphate synthase large subunit: carB; carbamoyl-phosphate synthase small subunit: carA.
- L-Proline <=> (S)-1-Pyrroline-5-carboxylate. L-Proline + NAD+ <=> (S)-1-Pyrroline-5-carboxylate + NADH + H+ (R01248, EC 1.5.1.2). Catalysed by pyrroline-5-carboxylate reductase: PAU_03281.
- L-Proline <=> (S)-1-Pyrroline-5-carboxylate. L-Proline + NADP+ <=> (S)-1-Pyrroline-5-carboxylate + NADPH + H+ (R01251, EC 1.5.1.2). Catalysed by pyrroline-5-carboxylate reductase: PAU_03281.
- L-Proline <=> (S)-1-Pyrroline-5-carboxylate. L-Proline + Quinone <=> (S)-1-Pyrroline-5-carboxylate + Hydroquinone (R01253, EC 1.5.5.2). Catalysed by RHH-type transcriptional regulator, proline utilization regulon repressor / proline dehydrogenase / delta 1-pyrroline-5-carboxylate dehydrogenase: putA (PAU_02606).
- ATP + Glycerol <=> ADP + sn-Glycerol 3-phosphate (R00847, EC 2.7.1.30). Catalysed by glycerol kinase: glpK (PAU_04257).
- Links Glycerol and Glycerone. Glycerol + NAD+ <=> Glycerone + NADH + H+ (R01034, EC 1.1.1.6). Catalysed by glycerol dehydrogenase: gldA (PAU_03738).
- Links D-Glyceraldehyde and D-Glycerate. D-Glyceraldehyde + NAD+ + H2O <=> D-Glycerate + NADH + H+ (R01752, EC 1.2.1.3). Catalysed by aldehyde dehydrogenase (NAD+): aldB.
- CDP-diacylglycerol <=> Phosphatidylserine. CDP-diacylglycerol + L-Serine <=> CMP + Phosphatidylserine (R01800, EC 2.7.8.8). Catalysed by CDP-diacylglycerol---serine O-phosphatidyltransferase: pssA (PAU_03189).
- Phosphatidylserine <=> Phosphatidylethanolamine. Phosphatidylserine <=> Phosphatidylethanolamine + CO2 (R02055, EC 4.1.1.65). Catalysed by phosphatidylserine decarboxylase: psd (PAU_04090).
- Phosphatidate <=> CDP-diacylglycerol. CTP + Phosphatidate <=> Diphosphate + CDP-diacylglycerol (R01799, EC 2.7.7.41). Catalysed by phosphatidate cytidylyltransferase: cdsA (PAU_00650), PAU_04265.
- Phosphatidate <=> 1-Acyl-sn-glycerol 3-phosphate. Phosphatidate + CoA <=> 1-Acyl-sn-glycerol 3-phosphate + Acyl-CoA (R02241, EC 2.3.1.51). Catalysed by 1-acyl-sn-glycerol-3-phosphate acyltransferase: plsC (PAU_03525).
- 1,2-Diacyl-sn-glycerol <=> Phosphatidate. ATP + 1,2-Diacyl-sn-glycerol <=> ADP + Phosphatidate (R02240, EC 2.7.1.107). Catalysed by diacylglycerol kinase (ATP): dgkA (PAU_03928).
- ADP <=> ATP. ATP + NDP <=> ADP + Nucleoside triphosphate (R00331, EC 2.7.4.6). Catalysed by nucleoside-diphosphate kinase: ndk (PAU_01382).

This pathway is Biosynthesis of secondary metabolites - Photorhabdus asymbiotica.
KEGG pathway pay01110
